One subsystem of AGORA2 Erysipelotrichaceae bacterium 21 3, a genome-scale metabolic model of Erysipelotrichaceae bacterium 21 3, version 2.01: 12 reactions and 27 genes.

- L-aspartate + ATP -> 4-Phospho-L-aspartate + ADP in the cytosol. aspartate kinase, irreversible, encoded by HMPREF0982_RS12955 or HMPREF0982_RS06365 or HMPREF0982_RS14835.
- L-Aspartate 4-semialdehyde + Nicotinamide adenine dinucleotide phosphate + hydrogenphosphate <-> 4-Phospho-L-aspartate + proton + Nicotinamide adenine dinucleotide phosphate - reduced in the cytosol. aspartate-semialdehyde dehydrogenase (EC 1.2.1.11), encoded by HMPREF0982_RS14840. MetaNetX MNXR832.
- Choline sulfate + Water -> Choline + proton + sulfate in the cytosol. Choline sulfate sulfohydrolase (EC 3.1.6.6), encoded by HMPREF0982_RS19085. MetaNetX MNXR1156.
- L-serine + 5,6,7,8-Tetrahydrofolate <-> Glycine + Water + 5,10-Methylenetetrahydrofolate in the cytosol. Glycine Hydroxymethyltransferase, Reversible (EC 2.1.2.1), encoded by HMPREF0982_RS12225. Rhea 15484; KEGG R00945; MetaNetX MNXR100142.
- L-homoserine + Nicotinamide adenine dinucleotide <-> L-Aspartate 4-semialdehyde + proton + Nicotinamide adenine dinucleotide - reduced in the cytosol. homoserine dehydrogenase (NADH) (EC 1.1.1.3), encoded by HMPREF0982_RS17090 or HMPREF0982_RS14830. MetaNetX MNXR3044.
- L-homoserine + Nicotinamide adenine dinucleotide phosphate <-> L-Aspartate 4-semialdehyde + proton + Nicotinamide adenine dinucleotide phosphate - reduced in the cytosol. homoserine dehydrogenase (NADPH) (EC 1.1.1.3), encoded by HMPREF0982_RS17090 or HMPREF0982_RS14830. MetaNetX MNXR3045.
- ATP + L-homoserine -> ADP + proton + O-phosphonato-L-homoserine(2-) in the cytosol. homoserine kinase (EC 2.7.1.39), encoded by HMPREF0982_RS14820. Rhea 13988; KEGG R01771; MetaNetX MNXR100737.
- Water + O-phosphonato-L-homoserine(2-) -> hydrogenphosphate + L-threonine in the cytosol. Threonine Synthase (EC 4.2.3.1), encoded by HMPREF0982_RS14825. KEGG R01466; MetaNetX MNXR104846.
- L-threonine -> Acetaldehyde + Glycine in the cytosol. Threonine aldolase, encoded by HMPREF0982_RS20130.
- L-threonine -> 2-Oxobutanoate + Ammonium in the cytosol. L-Threonine Deaminase (EC 4.3.1.19), encoded by HMPREF0982_RS04595 or HMPREF0982_RS02665. KEGG R00996; MetaNetX MNXR104714.
- 3-Phospho-D-glycerate + Nicotinamide adenine dinucleotide <-> 3-phosphonatooxypyruvate(3-) + proton + Nicotinamide adenine dinucleotide - reduced in the cytosol. 3-Phospho-D-glycerateNAD+ 2-oxidoreductase (EC 1.1.1.95), encoded by HMPREF0982_RS12025 or HMPREF0982_RS08680 or HMPREF0982_RS08800 or HMPREF0982_RS08720 or HMPREF0982_RS08730 or HMPREF0982_RS06800 or HMPREF0982_RS09370 or HMPREF0982_RS19135 or HMPREF0982_RS11970 or HMPREF0982_RS08745 or HMPREF0982_RS20280 or HMPREF0982_RS11905 or HMPREF0982_RS16770. MetaNetX MNXR4184.
- 3-phosphonatooxypyruvate(3-) + L-glutamate -> 2-Oxoglutarate + O-Phospho-L-serine in the cytosol. Phosphoserine Transaminase (EC 2.6.1.52), encoded by HMPREF0982_RS19140. Rhea 14332; KEGG R04173; MetaNetX MNXR103225.

Genes: HMPREF0982_RS14840, HMPREF0982_RS12955, HMPREF0982_RS06365, HMPREF0982_RS14835, HMPREF0982_RS19085, HMPREF0982_RS12225, HMPREF0982_RS17090, HMPREF0982_RS14830, HMPREF0982_RS14820, HMPREF0982_RS12025, HMPREF0982_RS08680, HMPREF0982_RS08800, HMPREF0982_RS08720, HMPREF0982_RS08730, HMPREF0982_RS06800, HMPREF0982_RS09370, HMPREF0982_RS19135, HMPREF0982_RS11970, HMPREF0982_RS08745, HMPREF0982_RS20280, HMPREF0982_RS11905, HMPREF0982_RS16770, HMPREF0982_RS19140, HMPREF0982_RS20130, HMPREF0982_RS04595, HMPREF0982_RS02665, HMPREF0982_RS14825

Subsystem: Glycine, serine, alanine, and threonine metabolism